Citrate cycle (TCA cycle) in Methylomonas koyamae
Subsystem of mko_add_from_modelseed (xinlia/BuildGEM), a genome-scale metabolic model of Methylomonas koyamae. It holds 14 reactions.
The model file names no subsystems; reactions are grouped by the subsystem or pathway that their identifiers have in BiGG, VMH, KEGG or MetaCyc, so a group may be only a fragment of its pathway.

1. Succinate:CoA ligase (ADP-forming), EC 6.2.1.5
   Succinate + ATP + CoA <=> ADP + Phosphate + Succinyl-CoA  (cytosol)

2. succinyl-CoA:enzyme N6-(dihydrolipoyl)lysine S-succinyltransferase, EC 2.3.1.61
   Succinyl-CoA + Dihydrolipoamide <=> CoA + S-Succinyldihydrolipoamide  (cytosol)

3. Isocitrate:NAD+ oxidoreductase (decarboxylating), EC 1.1.1.286, 1.1.1.41
   Isocitrate + NAD <=> NADH + CO2 + 2-Oxoglutarate  (cytosol)

4. 2-Oxoglutarate:Thiamin diphosphate 2-oxidoreductase(decarboxylating, EC 1.2.4.2
   2-Oxoglutarate + TPP + H+ => 3-Carboxy-1-hydroxypropyl-ThPP + CO2  (cytosol)

5. 3-Carboxy-1-hydroxypropyl-ThPP:lipoamde, EC 1.2.4.2
   Lipoamide + 3-Carboxy-1-hydroxypropyl-ThPP => S-Succinyldihydrolipoamide + TPP  (cytosol)

6. oxalosuccinate carboxy-lyase (2-oxoglutarate-forming), EC 1.1.1.42, 4.1.1.-
   Oxalosuccinate + H+ <=> CO2 + 2-Oxoglutarate  (cytosol)

7. Isocitrate:NADP+ oxidoreductase (decarboxylating), EC 1.1.1.42
   NADP + Isocitrate <=> NADPH + H+ + Oxalosuccinate  (cytosol)

8. (S)-malate hydro-lyase (fumarate-forming), EC 4.2.1.2
   L-Malate <=> Fumarate + H2O  (cytosol)

9. Succinate:ubiquinone oxidoreductase, EC 1.3.5.1
   Q + Succinate <=> QH2 + Fumarate  (cytosol)

10. isocitrate hydro-lyase (cis-aconitate-forming), EC 4.2.1.3
   Isocitrate <=> cis-Aconitate + H2O  (cytosol)

11. citrate hydro-lyase (cis-aconitate-forming), EC 4.2.1.3, 4.2.1.4
   Citrate <=> H2O + cis-Aconitate  (cytosol)

12. acetyl-CoA:oxaloacetate C-acetyltransferase (thioester-hydrolysing), EC 2.3.3.1, 2.3.3.16, 2.3.3.3
   CoA + H+ + Citrate <=> Oxaloacetate + H2O + Acetyl-CoA  (cytosol)

13. (S)-malate:NAD+ oxidoreductase, EC 1.1.1.299, 1.1.1.37
   NAD + L-Malate <=> NADH + Oxaloacetate + H+  (cytosol)

14. Pyruvate:carbon-dioxide ligase (ADP-forming), EC 6.4.1.1
   H2CO3 + ATP + Pyruvate => ADP + Phosphate + Oxaloacetate + H+  (cytosol)